One subsystem of AGORA 1.03 Collinsella stercoris DSM 13279, a genome-scale metabolic model of Collinsella stercoris DSM 13279: 7 reactions and 3 genes.

- apoprotein + CoA -> acyl carrier protein + H+ + adenosine 3,5-bismonophosphate(4-) in the cytosol. acyl-carrier protein synthase (EC 2.7.8.7), no gene assigned.
- ATP + (R)-Pantothenate -> D-4-Phosphopantothenate + ADP + H+ in the cytosol. Pantothenate Kinase (EC 2.7.1.33), encoded by 445975.6.peg.1626.
- D-4-Phosphopantothenate + ATP + L-cysteine -> N-((R)-4-Phosphopantothenoyl)-L-cysteine + AMP + H+ + Diphosphate in the cytosol. Phosphopantothenate-Cysteine Ligase (EC 6.3.2, 6.3.2.5), encoded by 445975.6.peg.1038.
- N-((R)-4-Phosphopantothenoyl)-L-cysteine + H+ -> CO2 + Pantetheine 4-phosphate in the cytosol. Phosphopantothenoylcysteine Decarboxylase (EC 4.1.1.36), encoded by 445975.6.peg.1038.
- ATP + H+ + Pantetheine 4-phosphate -> Dephospho-CoA + Diphosphate in the cytosol. Phosphopantetheine Adenylyltransferase (Ec 2.7.7.3), encoded by 445975.6.peg.1094.
- ATP + Dephospho-CoA -> ADP + CoA + H+ in the cytosol. Dephospho Coenzyme A Kinase (EC 2.7.1.24), no gene assigned.
- D-4-Phosphopantothenate + CTP + L-cysteine -> N-((R)-4-Phosphopantothenoyl)-L-cysteine + CMP + H+ + Diphosphate in the cytosol. (R)-4-Phosphopantothenate:L-Cysteine Ligase Ec:6.3.2.5, encoded by 445975.6.peg.1038.

Subsystem: CoA synthesis